A KEGG organism pathway
Organism: Campylobacter jejuni subsp. jejuni S3 (Prokaryotes > Bacteria > Campylobacterota > Campylobacter)
Projected from a reference pathway through KEGG orthologs, so not all of it need apply to this organism.

[Reactions]
* L-Methionine => S-Adenosyl-L-methionine. Orthophosphate + Diphosphate + S-Adenosyl-L-methionine <=> ATP + L-Methionine + H2O (R00177, EC 2.5.1.6). Catalysed by S-adenosylmethionine synthetase: metK (CJS3_1143).
* 3-Dehydroshikimate => 3,5-Dehydroshikimate. 3-Dehydroshikimate + NADP+ <=> 3,5-Dehydroshikimate + NADPH + H+ (R12885, EC 1.1.1.25). Catalysed by shikimate dehydrogenase: aroE (CJS3_0395).

The pathway described above: Biosynthesis of various plant secondary metabolites - Campylobacter jejuni subsp. jejuni S3
KEGG pathway cjs00999
Class: Metabolism > Biosynthesis of other secondary metabolites
